Glycerolipid metabolism - Psychrobacter sp. PRwf-1
KEGG pathway prw00561
Organism: Psychrobacter sp. PRwf-1 (Prokaryotes > Bacteria > other Gammaproteobacteria > Psychrobacter)
Derived from the reference map by orthology, which does not show that the pathway is active here.
Class: Metabolism > Lipid metabolism

Acylglycerol degradation (module M00098, partly present):
1. Triacylglycerol => 1,2-Diacyl-sn-glycerol. Triacylglycerol + H2O <=> 1,2-Diacyl-sn-glycerol + Fatty acid (R02250, EC 3.1.1.3). Catalysed by triacylglycerol lipase: PsycPRwf_0968.
2. 1,2-Diacyl-sn-glycerol => 1-Acylglycerol. 1,2-Diacyl-sn-glycerol + H2O <=> 1-Acylglycerol + Fatty acid (R02687, EC 3.1.1.3). Catalysed by triacylglycerol lipase: PsycPRwf_0968.
3. 1-Acylglycerol => Glycerol. Reaction R01351. No gene is listed for this step.

Further reactions:
- sn-Glycerol 3-phosphate => 1-Acyl-sn-glycerol 3-phosphate. sn-Glycerol 3-phosphate + Acyl-CoA <=> 1-Acyl-sn-glycerol 3-phosphate + CoA (R00851, EC 2.3.1.15). Catalysed by glycerol-3-phosphate O-acyltransferase: PsycPRwf_0165.
- 1,2-Diacyl-sn-glycerol => Triacylglycerol. Triacylglycerol + CoA <=> 1,2-Diacyl-sn-glycerol + Acyl-CoA (R02251, EC 2.3.1.20). Catalysed by wax synthase / diacylglycerol O-acyltransferase: PsycPRwf_1840, PsycPRwf_1841.
- Glycerol => sn-Glycerol 3-phosphate. ATP + Glycerol <=> ADP + sn-Glycerol 3-phosphate (R00847, EC 2.7.1.30). Catalysed by glycerol kinase: PsycPRwf_1654.
- 1,2-Diacyl-sn-glycerol => Phosphatidate. ATP + 1,2-Diacyl-sn-glycerol <=> ADP + Phosphatidate (R02240, EC 2.7.1.107). Catalysed by diacylglycerol kinase (ATP): PsycPRwf_1045.
- D-Glycerate => 2-Phospho-D-glycerate. D-Glycerate + ATP <=> 2-Phospho-D-glycerate + ADP (R08572, EC 2.7.1.165). Catalysed by glycerate 2-kinase: PsycPRwf_1372.
